glucosinolate biosynthesis from phenylalanine in an organism or community that the file does not name
Subsystem of 374_genome (pavan-kumar-s/community_modelling), a genome-scale metabolic model of an organism or community that the file does not name. It holds 7 reactions and 4 genes.

1. L-Cysteine hydrogen-sulfide-lyase (deaminating; pyruvate-forming), EC 4.4.1.13, 4.4.1.6, 4.4.1.8
   H2O + L-Cysteine -> H+ + NH3 + Pyruvate + H2S  (cytosol)
   Genes: NODE_1_537906_536845 or NODE_2_208212_206974 or NODE_2_359248_357947 or NODE_3_63596_62379
   KEGG R00782; MetaNetX MNXR96994

2. L-Cystine L-Cysteine-lyase (deaminating), EC 4.4.1.13, 4.4.1.6, 4.4.1.8
   H2O + L-Cystine <-> NH3 + Pyruvate + Thiocysteine  (cytosol)
   Genes: NODE_1_537906_536845 or NODE_2_208212_206974 or NODE_2_359248_357947 or NODE_3_63596_62379
   KEGG R02408; MetaNetX MNXR96943

3. Cystathionine L-homocysteine-lyase (deaminating), EC 4.4.1.13, 4.4.1.6, 4.4.1.8
   H2O + Cystathionine -> NH3 + Pyruvate + Homocysteine  (cytosol)
   Genes: NODE_1_537906_536845 or NODE_2_208212_206974 or NODE_2_359248_357947 or NODE_3_63596_62379

4. Selenocystathionine L-homocysteine-lyase (deaminating), EC 4.4.1.13, 4.4.1.6, 4.4.1.8
   H2O + Selenocystathionine -> NH3 + Pyruvate + Selenohomocysteine  (cytosol)
   Genes: NODE_1_537906_536845 or NODE_2_208212_206974 or NODE_2_359248_357947 or NODE_3_63596_62379
   KEGG R04941; MetaNetX MNXR104316

5. S-Alkyl-L-cysteine alkylthiol-lyase (deaminating), EC 4.4.1.13, 4.4.1.6, 4.4.1.8
   H2O + H+ + S-Alkyl-L-cysteine -> NH3 + Pyruvate + Alkyl thiol  (cytosol)
   Genes: NODE_1_537906_536845 or NODE_2_208212_206974 or NODE_2_359248_357947 or NODE_3_63596_62379
   KEGG R02953; MetaNetX MNXR107849

6. RS-CH2-CH(NH3+)COO- thiol-lyase (deaminating), EC 4.4.1.13, 4.4.1.6, 4.4.1.8
   H2O + H+ + S-Aryl-L-cysteine -> NH3 + Pyruvate + RSH  (cytosol)
   Genes: NODE_1_537906_536845 or NODE_2_208212_206974 or NODE_2_359248_357947 or NODE_3_63596_62379
   KEGG R03528; MetaNetX MNXR108231

7. L-cystathionine L-homocysteine-lyase (deaminating; pyruvate-forming), EC 4.4.1.13, 4.4.1.6, 4.4.1.8
   H2O + (2R)-2-azaniumyl-4-{[(2R)-2-azaniumyl-2-carboxylatoethyl]sulfanyl}butanoate -> NH3 + Pyruvate + Homocysteine  (cytosol)
   Genes: NODE_1_537906_536845 or NODE_2_208212_206974 or NODE_2_359248_357947 or NODE_3_63596_62379